One subsystem of Lactobacillus brevis subsp gravesensis ATCC 27305 (princebaban11-AxcGod/Cognibiota_Insilico), a genome-scale metabolic model of Levilactobacillus brevis: 4 reactions and 7 genes.
The model file names no subsystems; reactions are grouped by the subsystem or pathway that their identifiers have in BiGG, VMH, KEGG or MetaCyc, so a group may be only a fragment of its pathway.

1. Raffinose galactohydrolase, EC 3.2.1, 3.2.1.22
   H2O + Raffinose -> D-Galactose + Sucrose  (cytosol)
   Genes: 525310.3.peg.276 or (525310.3.peg.510 and 525310.3.peg.514)

2. Galactokinase
   ATP-energy + D-Galactose -> ADP + D-galactopyranose 1-phosphate + H+  (cytosol)
   Genes: 525310.3.peg.2574

3. Galactose-1-Phosphate Uridylyltransferase, EC 2.7.7.10, 2.7.7.64
   D-galactopyranose 1-phosphate + H+ + UTP <-> Diphosphate + UDP-D-galactose(2-)  (cytosol)
   Genes: 525310.3.peg.1967 or 525310.3.peg.2572

4. UTP-Glucose-1-Phosphate Uridylyltransferase
   D-Glucose 1-phosphate + H+ + UTP <-> Diphosphate + UDPglucose  (cytosol)
   Genes: 525310.3.peg.2524

Subsystem: Galactose metabolism